Valine, leucine, and isoleucine metabolism in Latilactobacillus curvatus
Subsystem of Latilactobacillus_curvatus_ELA204093_testmultiplegenomes (TheMEMOLab/SalmonMicrobialGenomeAtlas_SMGA), a genome-scale metabolic model of Latilactobacillus curvatus. It holds 3 reactions and 4 genes.

1. pyruvatethiamin diphosphate acetaldehydetransferase
   H+ + Pyruvate + Thiamine diphosphate -> CO2 + Hydroxy ethyl Thiamin diphosphate  (cytosol)
   Genes: Latilactobacillus_curvatus_ELA204093__testmultiplegenomes.RAST.CDS.1291 or (Latilactobacillus_curvatus_ELA204093__testmultiplegenomes.RAST.CDS.1184 and Latilactobacillus_curvatus_ELA204093__testmultiplegenomes.RAST.CDS.1185)

2. Lipoamide synthase
   S-Acetyldihydrolipoamide + Thiamine diphosphate -> Hydroxy ethyl Thiamin diphosphate + lipoamide  (cytosol)
   Genes: Latilactobacillus_curvatus_ELA204093__testmultiplegenomes.RAST.CDS.1184 and Latilactobacillus_curvatus_ELA204093__testmultiplegenomes.RAST.CDS.1185

3. 2-Methylacetyl-CoA thiolase, EC 2.3.1.16, 2.3.1.9
   2-methylacetoacetyl-CoA(4-) + CoA -> Acetyl-CoA + Propanoyl-CoA  (cytosol)
   Genes: Latilactobacillus_curvatus_ELA204093__testmultiplegenomes.RAST.CDS.1844